Tryptophan metabolism in Lactobacillus amylovorus CAG:719
Subsystem of Lactobacillus amylovorus CAG:719 (Tjmoutinho/Lactobacillus), a genome-scale metabolic model of Lactobacillus amylovorus CAG:719. It holds 5 reactions and 2 genes.
The model file names no subsystems; reactions are grouped by the subsystem or pathway that their identifiers have in BiGG, VMH, KEGG or MetaCyc, so a group may be only a fragment of its pathway.

1. 5-Hydroxykynurenamine decarboxy-lyase, EC 4.1.1.28
   CO2 + 5-Hydroxykynurenamine <=> H+ + 5-Hydroxykynurenine  (cytosol)
   Genes: 1263084_._3_._peg_._218

2. L-Tryptophan decarboxy-lyase, EC 4.1.1.105, 4.1.1.28
   L-Tryptophan + H+ => CO2 + Tryptamine  (cytosol)
   Genes: 1263084_._3_._peg_._218

3. rxn03366, EC 1.2.1.-
   H2O + NADP + 5-(2'-Formylethyl)-4,6-dihydroxypicolinate <=> NADPH + 2 H+ + 5-(2'-Carboxyethyl)-4,6-dihydroxypicolinate  (cytosol)
   Genes: 1263084_._3_._peg_._1681

4. rxn03365, EC 1.2.1.-
   H2O + NAD + 5-(2'-Formylethyl)-4,6-dihydroxypicolinate <=> NADH + 2 H+ + 5-(2'-Carboxyethyl)-4,6-dihydroxypicolinate  (cytosol)
   Genes: 1263084_._3_._peg_._1681

5. 5-Hydroxy-L-tryptophan decarboxy-lyase, EC 4.1.1.28
   H+ + 5-Hydroxy-L-tryptophan <=> CO2 + Serotonin  (cytosol)
   Genes: 1263084_._3_._peg_._218

Genes: 1263084_._3_._peg_._218, 1263084_._3_._peg_._1681